Glycerophospholipid metabolism in Lactobacillus coleohominis 101-4-CHN (part 2 of 2)
Subsystem of AGORA 1.03 Lactobacillus coleohominis 101-4-CHN, a genome-scale metabolic model of Lactobacillus coleohominis 101-4-CHN. It holds 159 reactions and 18 genes.

- Glycerol 3-phosphate + proton + fa1coa,Iso-C14:0 CoA Isotetradecanoyl-CoA => 1-isotetradecanoyl-sn-glycerol 3-phosphate (12-methyl-tridecanoyl, iso-C14) + Coenzyme A in the cytosol. isotetradecanoyl-glycerol-3-phosphate O-acyltransferase, encoded by g.2455.peg.1164 and g.2455.peg.808.
- 1-isotetradecanoyl-sn-glycerol 3-phosphate (12-methyl-tridecanoyl, iso-C14) + fa1coa,Iso-C14:0 CoA Isotetradecanoyl-CoA => Coenzyme A + proton + 1,2-diisotetradecanoyl-sn-glycerol 3-phosphate (12-methyl-tridecanoyl, iso-C14) in the cytosol. isotetradecanoyl-1-acylglycerol-3-phosphate O-acyltransferase, encoded by g.2455.peg.1512.
- CTP + proton + 1,2-diisotetradecanoyl-sn-glycerol 3-phosphate (12-methyl-tridecanoyl, iso-C14) => CDP-1,2-diisotetradecanoylglycerol (12-methyl-tridecanoyl, iso-C14) + Diphosphate in the cytosol. isotetradecanoyl-phosphatidate cytidylyltransferase, encoded by g.2455.peg.1152.
- CDP-1,2-diisotetradecanoylglycerol (12-methyl-tridecanoyl, iso-C14) + Glycerol 3-phosphate => CMP + proton + Phosphatidylglycerophosphate (12-methyltridecanoyl, iso-C14) in the cytosol. isotetradecanoyl-CDPdiacylglycerolsn-glycerol-3-phosphate 3-phosphatidyltransferase, encoded by g.2455.peg.135.
- Glycerol 3-phosphate + proton + fa3coa,Iso-C15:0 CoA Isopentadecanoyl-CoA => 1-isopentadecanoyl-sn-glycerol 3-phosphate (13-methyl-tetradecanoyl, iso-C15) + Coenzyme A in the cytosol. isopentadecanoyl-glycerol-3-phosphate O-acyltransferase, encoded by g.2455.peg.1164 and g.2455.peg.808.
- 1-isopentadecanoyl-sn-glycerol 3-phosphate (13-methyl-tetradecanoyl, iso-C15) + fa3coa,Iso-C15:0 CoA Isopentadecanoyl-CoA => Coenzyme A + proton + 1,2-diisopentadecanoyl-sn-glycerol 3-phosphate (13-methyl-tetradecanoyl, iso-C15) in the cytosol. isopentadecanoyl-1-acylglycerol-3-phosphate O-acyltransferase, encoded by g.2455.peg.1512.
- CTP + proton + 1,2-diisopentadecanoyl-sn-glycerol 3-phosphate (13-methyl-tetradecanoyl, iso-C15) => CDP-1,2-diisopentadecanoylglycerol (13-methyl-tetradecanoyl, iso-C15) + Diphosphate in the cytosol. isopentadecanoyl-phosphatidate cytidylyltransferase, encoded by g.2455.peg.1152.
- CDP-1,2-diisopentadecanoylglycerol (13-methyl-tetradecanoyl, iso-C15) + Glycerol 3-phosphate => CMP + proton + Phosphatidylglycerophosphate (13-methyltetradecanoyl, iso-C15) in the cytosol. isopentadecanoyl-CDPdiacylglycerolsn-glycerol-3-phosphate 3-phosphatidyltransferase, encoded by g.2455.peg.135.
- Glycerol 3-phosphate + proton + fa6coa,Iso-C16:0 CoA Isohexadecanoyl-CoA => 1-isohexadecanoyl-sn-glycerol 3-phosphate (14-methyl-pentadecanoyl, iso-C16) + Coenzyme A in the cytosol. isohexadecanoyl-glycerol-3-phosphate O-acyltransferase, encoded by g.2455.peg.808 and g.2455.peg.1164.
- 1-isohexadecanoyl-sn-glycerol 3-phosphate (14-methyl-pentadecanoyl, iso-C16) + fa6coa,Iso-C16:0 CoA Isohexadecanoyl-CoA => Coenzyme A + proton + 1,2-diisohexadecanoyl-sn-glycerol 3-phosphate (14-methyl-pentadecanoyl, iso-C16) in the cytosol. isohexadecanoyl-1-acylglycerol-3-phosphate O-acyltransferase, encoded by g.2455.peg.1512.
- CTP + proton + 1,2-diisohexadecanoyl-sn-glycerol 3-phosphate (14-methyl-pentadecanoyl, iso-C16) => CDP-1,2-diisohexadecanoylglycerol (14-methyl-pentadecanoyl, iso-C16) + Diphosphate in the cytosol. isohexadecanoyl-phosphatidate cytidylyltransferase, encoded by g.2455.peg.1152.
- CDP-1,2-diisohexadecanoylglycerol (14-methyl-pentadecanoyl, iso-C16) + Glycerol 3-phosphate => CMP + proton + Phosphatidylglycerophosphate (14-methylpentadecanoyl, iso-C16) in the cytosol. isohexadecanoyl-CDPdiacylglycerolsn-glycerol-3-phosphate 3-phosphatidyltransferase, encoded by g.2455.peg.135.
- Glycerol 3-phosphate + fa11coa, Iso-C17:0 CoA Isoheptadecanoyl-CoA => 1-isoheptadecanoyl-sn-glycerol 3-phosphate (15-methyl-hexadecanoyl, iso-C17) + Coenzyme A in the cytosol. isoheptadecanoyl-glycerol-3-phosphate O-acyltransferase, encoded by g.2455.peg.1164 and g.2455.peg.808.
- 1-isoheptadecanoyl-sn-glycerol 3-phosphate (15-methyl-hexadecanoyl, iso-C17) + fa11coa, Iso-C17:0 CoA Isoheptadecanoyl-CoA => Coenzyme A + 1,2-diisoheptadecanoyl-sn-glycerol 3-phosphate (15-methyl-hexadecanoyl, iso-C17) in the cytosol. isoheptadecanoyl-1-acylglycerol-3-phosphate O-acyltransferase, encoded by g.2455.peg.1512.
- CTP + proton + 1,2-diisoheptadecanoyl-sn-glycerol 3-phosphate (15-methyl-hexadecanoyl, iso-C17) => CDP-1,2-diisoheptadecanoylglycerol (15-methyl-hexadecanoyl, iso-C17) + Diphosphate in the cytosol. isoheptadecanoyl-phosphatidate cytidylyltransferase, encoded by g.2455.peg.1152.
- CDP-1,2-diisoheptadecanoylglycerol (15-methyl-hexadecanoyl, iso-C17) + Glycerol 3-phosphate => CMP + proton + Phosphatidylglycerophosphate (15-methyl-hexadecanoyl, iso-C17) in the cytosol. isoheptadecanoyl-CDPdiacylglycerolsn-glycerol-3-phosphate 3-phosphatidyltransferase, encoded by g.2455.peg.135.
- Water + Phosphatidylglycerophosphate (15-methyl-hexadecanoyl, iso-C17) => Phosphatidylglycerol (15-methyl-hexadecanoyl, iso-C17) + hydrogenphosphate in the cytosol. isoheptadecanoyl-Phosphatidylglycerophosphate phosphohydrolase, encoded by unknown gene.
- CDP-1,2-diisoheptadecanoylglycerol (15-methyl-hexadecanoyl, iso-C17) + L-serine => CMP + proton + Phosphatidylserine (15-methyl-hexadecanoyl, iso-C17) in the cytosol. isoheptadecanoyl-CDPdiacylglycerol-serine O-phosphatidyltransferase, encoded by unknown gene.
- proton + Phosphatidylserine (15-methyl-hexadecanoyl, iso-C17) => carbon dioxide + Phosphatidylethanolamine (15-methyl-hexadecanoyl, iso-C17) in the cytosol. isoheptadecanoyl-phosphatidylserine decarboxylase, encoded by unknown gene.
- Water + 1,2-diisoheptadecanoyl-sn-glycerol 3-phosphate (15-methyl-hexadecanoyl, iso-C17) => 1,2-Diisoheptadecanoyl-sn-glycerol + hydrogenphosphate in the cytosol. isoheptadecanoyl-phosphatidic acid phosphatase, no gene assigned.
- 1,2-Diisoheptadecanoyl-sn-glycerol + ATP => ADP + proton + 1,2-diisoheptadecanoyl-sn-glycerol 3-phosphate (15-methyl-hexadecanoyl, iso-C17) in the cytosol. isoheptadecanoyl-Diacylglycerol kinase, encoded by g.2455.peg.897.
- CTP + Glycerol 3-phosphate + proton => CDPglycerol + Diphosphate in the cytosol. glycerol-3-phosphate cytidylyltransferase (EC 2.7.7.39), encoded by unknown gene.
- Glycerol 3-phosphate + Nicotinamide adenine dinucleotide <=> Dihydroxyacetone phosphate + proton + Nicotinamide adenine dinucleotide - reduced in the cytosol. Glycerol-3-Phosphate Dehydrogenase (NAD) (EC 1.1.1.8, 1.1.1.94), encoded by g.2455.peg.707 or g.2455.peg.707.
- Glycerol 3-phosphate + Nicotinamide adenine dinucleotide phosphate <=> Dihydroxyacetone phosphate + proton + Nicotinamide adenine dinucleotide phosphate - reduced in the cytosol. glycerol-3-phosphate dehydrogenase (NADP) (EC 1.1.1.94), encoded by g.2455.peg.707 or g.2455.peg.707.
- CDP-1,2-dioctadecanoylglycerol + L-serine => CMP + proton + phosphatidylserine (dioctadecanoyl, n-C18:0) in the cytosol. Phosphatidylserine syntase (n-C18:0) (EC 2.7.8.8), encoded by unknown gene.
- proton + phosphatidylserine (dioctadecanoyl, n-C18:0) => carbon dioxide + phosphatidylethanolamine (dioctadecanoyl, n-C18:0) in the cytosol. Phosphatidylserine decarboxylase (n-C18:0) (EC 4.1.1.65), encoded by unknown gene.
- Acetyl-CoA + Water + 2,3,4,5-Tetrahydrodipicolinate <=> N Acetyl L 2 amino 6 oxopimelate + Coenzyme A in the cytosol. apolipoprotein N acyl transferase, encoded by g.2455.peg.359.
- 1,2-Diacyl-sn-glycerol (didodecanoyl, n-C12:0) + ATP => ADP + proton + 1,2-didodecanoyl-sn-glycerol 3-phosphate in the cytosol. diacylglycerol kinase (n-C12:0), encoded by g.2455.peg.897.
- 1,2-Diacyl-sn-glycerol (ditetradecanoyl, n-C14:0) + ATP => ADP + proton + 1,2-ditetradecanoyl-sn-glycerol 3-phosphate in the cytosol. diacylglycerol kinase (n-C14:0), encoded by g.2455.peg.897.
- 1,2-Diacyl-sn-glycerol (ditetradec-7-enoyl, n-C14:1) + ATP => ADP + proton + 1,2-ditetradec-7-enoyl-sn-glycerol 3-phosphate in the cytosol. diacylglycerol kinase (n-C14:1), encoded by g.2455.peg.897.
- 1,2-Diacyl-sn-glycerol (dihexadecanoyl, n-C16:0) + ATP => ADP + proton + 1,2-dihexadecanoyl-sn-glycerol 3-phosphate in the cytosol. diacylglycerol kinase (n-C16:0) (EC 2.7.1.107), encoded by g.2455.peg.897.
- 1,2-Diacyl-sn-glycerol (dihexadec-9-enoyl, n-C16:1) + ATP => ADP + proton + 1,2-dihexadec-9-enoyl-sn-glycerol 3-phosphate in the cytosol. diacylglycerol kinase (n-C16:1), encoded by g.2455.peg.897.
- 1,2-Diacyl-sn-glycerol (dioctadec-11-enoyl, n-C18:1) + ATP => ADP + proton + 1,2-dioctadec-11-enoyl-sn-glycerol 3-phosphate in the cytosol. diacylglycerol kinase (n-C18:1), encoded by g.2455.peg.897.
- sn-Glycero-3-phosphocholine + Water => Choline + Glycerol 3-phosphate + proton in the cytosol. Glycerophosphodiester Phosphodiesterase (Glycerophosphocholine) (EC 3.1.4.2, 3.1.4.46), encoded by g.2455.peg.363.
- ATP + Choline => ADP + choline phosphate(1-) + proton in the cytosol. Choline Kinase (EC 2.7.1.32), encoded by g.2455.peg.1149.
- 1,2-Dianteisopentadecanoyl-sn-glycerol + ATP => ADP + proton + 1,2-dianteisopentadecanoyl-sn-glycerol 3-phosphate (12-methyl-tetradecanoyl, anteiso-C15) in the cytosol. anteisopentadecanoyl-Diacylglycerol kinase, encoded by g.2455.peg.897.
- 1,2-Diisohexadecanoyl-sn-glycerol + ATP => ADP + proton + 1,2-diisohexadecanoyl-sn-glycerol 3-phosphate (14-methyl-pentadecanoyl, iso-C16) in the cytosol. isohexadecanoyl-Diacylglycerol kinase, encoded by g.2455.peg.897.
- 1,2-Diisopentadecanoyl-sn-glycerol + ATP => ADP + proton + 1,2-diisopentadecanoyl-sn-glycerol 3-phosphate (13-methyl-tetradecanoyl, iso-C15) in the cytosol. isopentadecanoyl-Diacylglycerol kinase, encoded by g.2455.peg.897.
- 1,2-Diisotetradecanoyl-sn-glycerol + ATP => ADP + proton + 1,2-diisotetradecanoyl-sn-glycerol 3-phosphate (12-methyl-tridecanoyl, iso-C14) in the cytosol. isotetradecanoyl-Diacylglycerol kinase, encoded by g.2455.peg.897.
- 1-Acyl-sn-glycero-3-phosphoethanolamine (n-C12:0) + Water => laurate + sn-Glycero-3-phosphoethanolamine + proton in the cytosol. Lysophospholipase L1 (2-acylglycerophosphoethanolamine, n-C12:0), encoded by g.2455.peg.573 or g.2455.peg.257.
- sn-Glycero-3-phosphoethanolamine + Water => Ethanolamine + Glycerol 3-phosphate + proton in the cytosol. Glycerophosphodiester phosphodiesterase (Glycerophosphoethanolamine) (EC 3.1.4.2, 3.1.4.46), encoded by g.2455.peg.363.
- 1-Acyl-sn-glycero-3-phosphoethanolamine (n-C14:0) + Water => sn-Glycero-3-phosphoethanolamine + proton + tetradecanoate (n-C14:0) in the cytosol. Lysophospholipase L1 (2-acylglycerophosphoethanolamine, n-C14:0), encoded by g.2455.peg.573 or g.2455.peg.257.
- 1-Acyl-sn-glycero-3-phosphoethanolamine (n-C14:1) + Water => sn-Glycero-3-phosphoethanolamine + proton + tetradecenoate (n-C14:1) in the cytosol. Lysophospholipase L1 (2-acylglycerophosphoethanolamine, n-C14:1), encoded by g.2455.peg.573 or g.2455.peg.257.
- 1-Acyl-sn-glycero-3-phosphoethanolamine (n-C16:0) + Water => sn-Glycero-3-phosphoethanolamine + proton + Hexadecanoate (n-C16:0) in the cytosol. Lysophospholipase L1 (2-acylglycerophosphoethanolamine, n-C16:0), encoded by g.2455.peg.573 or g.2455.peg.257.
- 1-Acyl-sn-glycero-3-phosphoethanolamine (n-C16:1) + Water => sn-Glycero-3-phosphoethanolamine + proton + Hexadecenoate (n-C16:1) in the cytosol. Lysophospholipase L1 (2-acylglycerophosphoethanolamine, n-C16:1), encoded by g.2455.peg.573 or g.2455.peg.257.
- 1-Acyl-sn-glycero-3-phosphoethanolamine (n-C18:0) + Water => sn-Glycero-3-phosphoethanolamine + proton + octadecanoate (n-C18:0) in the cytosol. Lysophospholipase L1 (2-acylglycerophosphoethanolamine, n-C18:0), encoded by g.2455.peg.573 or g.2455.peg.257.
- 1-Acyl-sn-glycero-3-phosphoethanolamine (n-C18:1) + Water => sn-Glycero-3-phosphoethanolamine + proton + octadecenoate (n-C18:1) in the cytosol. Lysophospholipase L1 (2-acylglycerophosphoethanolamine, n-C18:1), encoded by g.2455.peg.573 or g.2455.peg.257.
- 1-Acyl-sn-glycero-3-phosphoglycerol (n-C12:0) + Water => laurate + Glycerophosphoglycerol + proton in the cytosol. Lysophospholipase L1 (2-acylglycerophosphoglycerol, n-C12:0), encoded by g.2455.peg.573 or g.2455.peg.257.
- Glycerophosphoglycerol + Water => Glycerol 3-phosphate + Glycerol + proton in the cytosol. Glycerophosphodiester phosphodiesterase (Glycerophosphoglycerol) (EC 3.1.4.46), encoded by g.2455.peg.363.
- 1-Acyl-sn-glycero-3-phosphoglycerol (n-C14:0) + Water => Glycerophosphoglycerol + proton + tetradecanoate (n-C14:0) in the cytosol. Lysophospholipase L1 (2-acylglycerophosphoglycerol, n-C14:0), encoded by g.2455.peg.573 or g.2455.peg.257.
- 1-Acyl-sn-glycero-3-phosphoglycerol (n-C14:1) + Water => Glycerophosphoglycerol + proton + tetradecenoate (n-C14:1) in the cytosol. Lysophospholipase L1 (2-acylglycerophosphoglycerol, n-C14:1), encoded by g.2455.peg.573 or g.2455.peg.257.
- 1-Acyl-sn-glycero-3-phosphoglycerol (n-C16:0) + Water => Glycerophosphoglycerol + proton + Hexadecanoate (n-C16:0) in the cytosol. Lysophospholipase L1 (2-acylglycerophosphoglycerol, n-C16:0), encoded by g.2455.peg.573 or g.2455.peg.257.
- 1-Acyl-sn-glycero-3-phosphoglycerol (n-C16:1) + Water => Glycerophosphoglycerol + proton + Hexadecenoate (n-C16:1) in the cytosol. Lysophospholipase L1 (2-acylglycerophosphoglycerol, n-C16:1), encoded by g.2455.peg.573 or g.2455.peg.257.
- 1-Acyl-sn-glycero-3-phosphoglycerol (n-C18:0) + Water => Glycerophosphoglycerol + proton + octadecanoate (n-C18:0) in the cytosol. Lysophospholipase L1 (2-acylglycerophosphoglycerol, n-C18:0), encoded by g.2455.peg.573 or g.2455.peg.257.
- 1-Acyl-sn-glycero-3-phosphoglycerol (n-C18:1) + Water => Glycerophosphoglycerol + proton + octadecenoate (n-C18:1) in the cytosol. Lysophospholipase L1 (2-acylglycerophosphoglycerol, n-C18:1), encoded by g.2455.peg.573 or g.2455.peg.257.
- 2-dodecanoyl-sn-glycerol 3-phosphate + Water => laurate + Glycerol 3-phosphate + 2 proton in the cytosol. Lysophospholipase L2 (2-acylglycerophosphotidate, n-C12:0) (EC 3.1.1.5), encoded by g.2455.peg.573 or g.2455.peg.257.
- 2-tetradecanoyl-sn-glycerol 3-phosphate + Water => Glycerol 3-phosphate + 2 proton + tetradecanoate (n-C14:0) in the cytosol. Lysophospholipase L2 (2-acylglycerophosphotidate, n-C14:0) (EC 3.1.1.5), encoded by g.2455.peg.573 or g.2455.peg.257.
- 2-tetradec-7-enoyl-sn-glycerol 3-phosphate + Water => Glycerol 3-phosphate + 2 proton + tetradecenoate (n-C14:1) in the cytosol. Lysophospholipase L2 (2-acylglycerophosphotidate, n-C14:1) (EC 3.1.1.5), encoded by g.2455.peg.573 or g.2455.peg.257.
- 2-hexadecanoyl-sn-glycerol 3-phosphate + Water => Glycerol 3-phosphate + 2 proton + Hexadecanoate (n-C16:0) in the cytosol. Lysophospholipase L2 (2-acylglycerophosphotidate, n-C16:0) (EC 3.1.1.5), encoded by g.2455.peg.573 or g.2455.peg.257.
- 2-hexadec-9-enoyl-sn-glycerol 3-phosphate + Water => Glycerol 3-phosphate + 2 proton + Hexadecenoate (n-C16:1) in the cytosol. Lysophospholipase L2 (2-acylglycerophosphotidate, n-C16:1), encoded by g.2455.peg.573 or g.2455.peg.257.
- 2-octadecanoyl-sn-glycerol 3-phosphate + Water => Glycerol 3-phosphate + 2 proton + octadecanoate (n-C18:0) in the cytosol. Lysophospholipase L2 (2-acylglycerophosphotidate, n-C18:0) (EC 3.1.1.5), encoded by g.2455.peg.573 or g.2455.peg.257.
- 2-octadec-11-enoyl-sn-glycerol 3-phosphate + Water => Glycerol 3-phosphate + 2 proton + octadecenoate (n-C18:1) in the cytosol. Lysophospholipase L2 (2-acylglycerophosphotidate, n-C18:1), encoded by g.2455.peg.573 or g.2455.peg.257.
- 2-Acyl-sn-glycero-3-phosphoethanolamine (n-C12:0) + Water => laurate + sn-Glycero-3-phosphoethanolamine + proton in the cytosol. Lysophospholipase L2 (2-acylglycerophosphoethanolamine, n-C12:0), encoded by g.2455.peg.573 or g.2455.peg.257.
- 2-Acyl-sn-glycero-3-phosphoethanolamine (n-C14:0) + Water => sn-Glycero-3-phosphoethanolamine + proton + tetradecanoate (n-C14:0) in the cytosol. Lysophospholipase L2 (2-acylglycerophosphoethanolamine, n-C14:0), encoded by g.2455.peg.573 or g.2455.peg.257.
- 2-Acyl-sn-glycero-3-phosphoethanolamine (n-C14:1) + Water => sn-Glycero-3-phosphoethanolamine + proton + tetradecenoate (n-C14:1) in the cytosol. Lysophospholipase L2 (2-acylglycerophosphoethanolamine, n-C14:1), encoded by g.2455.peg.573 or g.2455.peg.257.
- 2-Acyl-sn-glycero-3-phosphoethanolamine (n-C16:0) + Water => sn-Glycero-3-phosphoethanolamine + proton + Hexadecanoate (n-C16:0) in the cytosol. Lysophospholipase L2 (2-acylglycerophosphoethanolamine, n-C16:0) (EC 3.1.1.5), encoded by g.2455.peg.573 or g.2455.peg.257.
- 2-Acyl-sn-glycero-3-phosphoethanolamine (n-C16:1) + Water => sn-Glycero-3-phosphoethanolamine + proton + Hexadecenoate (n-C16:1) in the cytosol. Lysophospholipase L2 (2-acylglycerophosphoethanolamine, n-C16:1), encoded by g.2455.peg.573 or g.2455.peg.257.
- 2-Acyl-sn-glycero-3-phosphoethanolamine (n-C18:0) + Water => sn-Glycero-3-phosphoethanolamine + proton + octadecanoate (n-C18:0) in the cytosol. Lysophospholipase L2 (2-acylglycerophosphoethanolamine, n-C18:0) (EC 3.1.1.5), encoded by g.2455.peg.573 or g.2455.peg.257.
- 2-Acyl-sn-glycero-3-phosphoethanolamine (n-C18:1) + Water => sn-Glycero-3-phosphoethanolamine + proton + octadecenoate (n-C18:1) in the cytosol. Lysophospholipase L2 (2-acylglycerophosphoethanolamine, n-C18:1), encoded by g.2455.peg.573 or g.2455.peg.257.
- 2-Acyl-sn-glycero-3-phosphoglycerol (n-C12:0) + Water => laurate + Glycerophosphoglycerol + proton in the cytosol. Lysophospholipase L2 (2-acylglycerophosphoglycerol, n-C12:0), encoded by g.2455.peg.573 or g.2455.peg.257.
- 2-Acyl-sn-glycero-3-phosphoglycerol (n-C14:0) + Water => Glycerophosphoglycerol + proton + tetradecanoate (n-C14:0) in the cytosol. Lysophospholipase L2 (2-acylglycerophosphoglycerol, n-C14:0), encoded by g.2455.peg.573 or g.2455.peg.257.
- 2-Acyl-sn-glycero-3-phosphoglycerol (n-C14:1) + Water => Glycerophosphoglycerol + proton + tetradecenoate (n-C14:1) in the cytosol. Lysophospholipase L2 (2-acylglycerophosphoglycerol, n-C14:1), encoded by g.2455.peg.573 or g.2455.peg.257.
- 2-Acyl-sn-glycero-3-phosphoglycerol (n-C16:0) + Water => Glycerophosphoglycerol + proton + Hexadecanoate (n-C16:0) in the cytosol. Lysophospholipase L2 (2-acylglycerophosphoglycerol, n-C16:0), encoded by g.2455.peg.573 or g.2455.peg.257.
- 2-Acyl-sn-glycero-3-phosphoglycerol (n-C16:1) + Water => Glycerophosphoglycerol + proton + Hexadecenoate (n-C16:1) in the cytosol. Lysophospholipase L2 (2-acylglycerophosphoglycerol, n-C16:1), encoded by g.2455.peg.573 or g.2455.peg.257.
- 2-Acyl-sn-glycero-3-phosphoglycerol (n-C18:0) + Water => Glycerophosphoglycerol + proton + octadecanoate (n-C18:0) in the cytosol. Lysophospholipase L2 (2-acylglycerophosphoglycerol, n-C18:0), encoded by g.2455.peg.573 or g.2455.peg.257.
- 2-Acyl-sn-glycero-3-phosphoglycerol (n-C18:1) + Water => Glycerophosphoglycerol + proton + octadecenoate (n-C18:1) in the cytosol. Lysophospholipase L2 (2-acylglycerophosphoglycerol, n-C18:1), encoded by g.2455.peg.573 or g.2455.peg.257.
- CTP + O-phosphonatoethanaminium(1-) + proton => CDP-ethanolamine(1-) + Diphosphate in the cytosol. Phosphoethanolamine Cytidyltransferase (EC 2.7.7.14), encoded by g.2455.peg.1696.